Pantothenate and CoA biosynthesis - Afipia carboxidovorans OM5 (Goettingen)
KEGG pathway ocg00770
Organism: Afipia carboxidovorans OM5 (Goettingen) (Prokaryotes > Bacteria > Alphaproteobacteria > Afipia)
Genes are placed on KEGG's reference pathway by orthology. The organism may not use every step.
Class: Metabolism > Metabolism of cofactors and vitamins

Coenzyme A biosynthesis, pantothenate => CoA (module M00120, complete in this genome)
(1) Pantothenate => D-4'-Phosphopantothenate. ATP + Pantothenate <=> ADP + D-4'-Phosphopantothenate (R03018, EC 2.7.1.33). Catalysed by type I pantothenate kinase: coaA (OCA5_c01300).
(2) D-4'-Phosphopantothenate => (R)-4'-Phosphopantothenoyl-L-cysteine. CTP + D-4'-Phosphopantothenate + L-Cysteine <=> CMP + Diphosphate + (R)-4'-Phosphopantothenoyl-L-cysteine (R04231, EC 6.3.2.5). Catalysed by phosphopantothenoylcysteine decarboxylase / phosphopantothenate---cysteine ligase: coaBC (OCA5_c00450).
(3) (R)-4'-Phosphopantothenoyl-L-cysteine => Pantetheine 4'-phosphate. (R)-4'-Phosphopantothenoyl-L-cysteine <=> Pantetheine 4'-phosphate + CO2 (R03269, EC 4.1.1.36). Catalysed by phosphopantothenoylcysteine decarboxylase / phosphopantothenate---cysteine ligase: coaBC.
(4) Pantetheine 4'-phosphate <=> Dephospho-CoA. ATP + Pantetheine 4'-phosphate <=> Diphosphate + Dephospho-CoA (R03035, EC 2.7.7.3). Catalysed by pantetheine-phosphate adenylyltransferase: coaD (OCA5_c17990).
(5) Dephospho-CoA => CoA. ATP + Dephospho-CoA <=> ADP + CoA (R00130, EC 2.7.1.24). Catalysed by dephospho-CoA kinase: coaE (OCA5_c01440).

Pantothenate biosynthesis, valine/L-aspartate => pantothenate (module M00119, partly present)
(1) L-Valine <=> 3-Methyl-2-oxobutanoic acid. L-Valine + 2-Oxoglutarate <=> 3-Methyl-2-oxobutanoic acid + L-Glutamate (R01214, EC 2.6.1.42). Catalysed by branched-chain amino acid aminotransferase: ilvE (OCA5_c09060), OCA5_c27500.
(2) 3-Methyl-2-oxobutanoic acid => 2-Dehydropantoate. 5,10-Methylenetetrahydrofolate + 3-Methyl-2-oxobutanoic acid + H2O <=> Tetrahydrofolate + 2-Dehydropantoate (R01226, EC 2.1.2.11). Catalysed by 3-methyl-2-oxobutanoate hydroxymethyltransferase: panB (OCA5_c16580).
(3) 2-Dehydropantoate <=> (R)-Pantoate. (R)-Pantoate + NADP+ <=> 2-Dehydropantoate + NADPH + H+ (R02472, EC 1.1.1.169). Catalysed by 2-dehydropantoate 2-reductase: OCA5_c10140, OCA5_c15020, panE (OCA5_c29080).
(4) New starting compound: L-Aspartate => beta-Alanine. Reaction R00489. No gene is listed for this step.
(5) (R)-Pantoate + beta-Alanine => Pantothenate. ATP + (R)-Pantoate + beta-Alanine <=> AMP + Diphosphate + Pantothenate (R02473, EC 6.3.2.1). Catalysed by pantoate--beta-alanine ligase: panC (OCA5_c22490).

Further reactions
- 3-Aminopropanal => beta-Alanine. 3-Aminopropanal + NAD+ + H2O <=> beta-Alanine + NADH + H+ (R00904, EC 1.2.1.3). Catalysed by aldehyde dehydrogenase (NAD+): dhaS (OCA5_c28640).
- Pantetheine 4'-phosphate <=> Dephospho-CoA. Dephospho-CoA + H2O <=> Pantetheine 4'-phosphate + AMP (R03036, EC 3.6.1.9). Catalysed by nucleoside triphosphate diphosphatase: mazG (OCA5_c19260).
- CoA + Apo-[acyl-carrier protein] => Acyl-carrier protein + Adenosine 3',5'-bisphosphate. CoA + Apo-[acyl-carrier protein] <=> Adenosine 3',5'-bisphosphate + Acyl-carrier protein (R01625, EC 2.7.8.7). Catalysed by holo-[acyl-carrier protein] synthase: acpS (OCA5_c21770).
- Pyruvate => (S)-2-Acetolactate. (S)-2-Acetolactate + CO2 <=> 2 Pyruvate (R00226, EC 2.2.1.6). Catalysed by acetolactate synthase I/II/III large subunit: ilvI (OCA5_c26840); acetolactate synthase I/III small subunit: ilvH (OCA5_c26830).
- (S)-2-Acetolactate => (R)-2,3-Dihydroxy-3-methylbutanoate. (R)-2,3-Dihydroxy-3-methylbutanoate + NADP+ <=> (S)-2-Acetolactate + NADPH + H+ (R04439, EC 1.1.1.86). Catalysed by ketol-acid reductoisomerase: ilvC (OCA5_c26820).
- (R)-2,3-Dihydroxy-3-methylbutanoate => 3-Methyl-2-oxobutanoic acid. (R)-2,3-Dihydroxy-3-methylbutanoate <=> 3-Methyl-2-oxobutanoic acid + H2O (R04441, EC 4.2.1.9). Catalysed by dihydroxy-acid dehydratase: ilvD1 (OCA5_c00710), ilvD2 (OCA5_c17540), ilvD3 (OCA5_c19530).
- 3-Ureidopropionate => beta-Alanine. 3-Ureidopropionate + H2O <=> beta-Alanine + CO2 + Ammonia (R00905, EC 3.5.1.6). Catalysed by beta-ureidopropionase / N-carbamoyl-L-amino-acid hydrolase: amaB (OCA5_c13690).
- Pantetheine => Pantetheine 4'-phosphate. ATP + Pantetheine <=> ADP + Pantetheine 4'-phosphate (R02971, EC 2.7.1.33). Catalysed by type I pantothenate kinase: coaA.
- N-((R)-Pantothenoyl)-L-cysteine => (R)-4'-Phosphopantothenoyl-L-cysteine. ATP + N-((R)-Pantothenoyl)-L-cysteine <=> ADP + (R)-4'-Phosphopantothenoyl-L-cysteine (R04391, EC 2.7.1.33). Catalysed by type I pantothenate kinase: coaA.

Modules complete in this genome
- Valine/isoleucine biosynthesis, pyruvate => valine / 2-oxobutanoate => isoleucine (M00019)
- Coenzyme A biosynthesis, pantothenate => CoA (M00120)
